One subsystem of m9-EX_glc_e:7.44Context_Model (extrevaro/e-merlin), a genome-scale metabolic model of Pseudomonas putida KT2440: 3 reactions and 5 genes.
The model file names no subsystems; reactions are grouped by the subsystem or pathway that their identifiers have in BiGG, VMH, KEGG or MetaCyc, so a group may be only a fragment of its pathway.

1. Glycolate oxidase, EC 1.1.3.15
   Glycolate C2H3O3 + O2 => Glyoxylate + Hydrogen peroxide  (cytosol)
   Genes: PP_3745 and PP_3746 and PP_3747

2. Glycine oxidase, EC 1.4.3.19, 1.4.3.3
   Glycine + H2O + O2 => Glyoxylate + Hydrogen peroxide + Ammonium  (cytosol)
   Genes: PP_0612

3. (3R)-3-Hydroxybutanoyl-CoA hydro-lyase, EC 4.2.1.55
   (R)-3-Hydroxybutyryl-CoA <=> Crotonoyl-CoA + H2O  (cytosol)
   Genes: PP_4817

Subsystem: Glyoxylate and dicarboxylate metabolism